blankName (QuantitativeBiology/ai-hackathon-humangem): Vitamin D metabolism
Organism: Homo sapiens
34 reactions and 10 genes.

1. calciol,NADPH-hemoprotein reductase:oxygen oxidoreductase (25-hydroxylating) (MAR02117), EC 1.14.13.-
   H+ + NADPH + O2 + vitamin D3 → calcidiol + H2O + NADP+  (mitochondria)
   Genes: CYP2E1 or CYP27A1
   Evidence: PMID 7937829

2. MAR02130, EC 1.14.13.-
   23s,25-dihydroxyvitamin D3 + H2O + NADP+ ⇌ calcidiol + H+ + NADPH + O2  (mitochondria)
   Genes: COQ6 or CYP2E1 or CYP4V2
   Evidence: PMID 11012668

3. MAR02138, EC 1.14.13.126
   calcidiol + H+ + NADPH + O2 → (24R)-24,25-dihydroxycalciol + H2O + NADP+  (mitochondria)
   Genes: CYP24A1
   Evidence: PMID 12466393, 12485911

4. MAR02140, EC 1.14.13.126
   (24R)-24,25-dihydroxycalciol + H+ + NADH + O2 → calcitetrol + H2O + NAD+  (mitochondria)
   Genes: CYP24A1

5. MAR02143, EC 1.14.13.-
   calcitetrol + H+ + NADPH + O2 → 24-oxo-1alpha,25-dihydroxyvitamin D3 + 2 H2O + NADP+  (mitochondria)
   Genes: COQ6 or CYP2E1 or CYP4V2

6. MAR02145, EC 1.14.13.-
   24-oxo-1alpha,25-dihydroxyvitamin D3 + H+ + NADPH + O2 → 24-oxo-1alpha,23,25-trihydroxyvitamin D3 + H2O + NADP+  (mitochondria)
   Genes: COQ6 or CYP2E1 or CYP4V2
   Evidence: PMID 11012668

7. MAR08006
   (24R)-24,25-dihydroxycalciol + H+ + NADPH + O2 → calcitetrol + H2O + NADP+  (mitochondria)

8. MAR02767, EC 3.4.24.16
   (24R)-24,25-dihydroxycalciol + H+ + NADH + O2 → 23S,25,26-trihydroxyvitamin D3 + H2O + NAD+  (mitochondria)
   Genes: CYP24A1
   Evidence: PMID 11012668

9. MAR02134, EC 1.14.13.-
   23S,25,26-trihydroxyvitamin D3 + O2 → 25-hydroxyvitamin D3-26,23-lactol + H2O2  (mitochondria)
   Genes: COQ6 or CYP2E1 or CYP4V2
   Evidence: PMID 11012668

10. MAR02136, EC 1.14.13.-
   25-hydroxyvitamin D3-26,23-lactol + O2 → 25-hydroxyvitamin D3-26,23-lactone + H2O2  (mitochondria)
   Genes: COQ6 or CYP2E1 or CYP4V2
   Evidence: PMID 11012668

11. calcidiol,adrenodoxin:oxygen oxidoreductase (1-hydroxylating) (MAR08008)
   calcidiol + H+ + NADPH + O2 → calcitriol + H2O + NADP+  (mitochondria)
   Genes: LRP2 and CUBN and CYP27B1 and GC

12. MAR02132, EC 1.14.13.-
   23s,25-dihydroxyvitamin D3 + H+ + NADH + O2 → 23S,25,26-trihydroxyvitamin D3 + H2O + NAD+  (mitochondria)
   Genes: COQ6 or CYP2E1 or CYP4V2
   Evidence: PMID 11012668

13. MAR07996, EC 1.14.13.15
   H+ + NADPH + O2 + vitamin D2 → 25-hydroxyvitamin D2 + H2O + NADP+  (mitochondria)
   Genes: CYP27A1

14. MAR07999, EC 1.14.13.126
   25-hydroxyvitamin D2 + H+ + NADPH + O2 → 24R,25-dihyoxyvitamin D2 + H2O + NADP+  (mitochondria)
   Genes: CYP24A1

15. MAR08003
   24R,25-dihyoxyvitamin D2 + H+ + NADPH + O2 → 1-alpha,24R,25-trihydroxyvitamin D2 + H2O + NADP+  (mitochondria)

16. MAR08004
   25-hydroxyvitamin D2 + H+ + NADPH + O2 → 1-alpha,25-dihydroxyvitamin D2 + H2O + NADP+  (mitochondria)
   Genes: LRP2 and CUBN and CYP27B1 and GC

17. MAR08005
   1-alpha,25-dihydroxyvitamin D2 + H+ + NADPH + O2 → 1-alpha,24R,25-trihydroxyvitamin D2 + H2O + NADP+  (mitochondria)

18. MAR08012
   lumisterol 3 ⇌ previtamin D3  (cytosol)

19. MAR08011
   previtamin D3 ⇌ provitamin D3  (cytosol)

20. MAR02114
   provitamin D3 → vitamin D3  (cytosol)

21. calciol,NADPH-hemoprotein reductase:oxygen oxidoreductase (25-hydroxylating) (MAR02115), EC 1.14.13.159
   H+ + NADPH + O2 + vitamin D3 → calcidiol + H2O + NADP+  (cytosol)
   Genes: CYP2R1
   Evidence: PMID 15465040, 7937829

22. calcidiol,adrenodoxin:oxygen oxidoreductase (1-hydroxylating) (MAR02118), EC 1.14.13.13
   calcidiol + H+ + NADPH + O2 → calcitriol + H2O + NADP+  (cytosol)
   Genes: LRP2 and CUBN and CYP27B1 and GC
   Evidence: PMID 11856765, 12855575

23. MAR02129, EC 1.14.13.-
   calcidiol + H+ + NADPH + O2 → 23s,25-dihydroxyvitamin D3 + H2O + NADP+  (cytosol)
   Genes: COQ6 or CYP2E1 or CYP4V2
   Evidence: PMID 11012668

24. MAR02131, EC 1.14.13.-
   23s,25-dihydroxyvitamin D3 + H+ + NADH + O2 → 23S,25,26-trihydroxyvitamin D3 + H2O + NAD+  (cytosol)
   Genes: COQ6 or CYP2E1 or CYP4V2
   Evidence: PMID 11012668

25. MAR02133, EC 1.14.13.-
   23S,25,26-trihydroxyvitamin D3 + O2 → 25-hydroxyvitamin D3-26,23-lactol + H2O2  (cytosol)
   Genes: COQ6 or CYP2E1 or CYP4V2
   Evidence: PMID 11012668

26. MAR02135, EC 1.14.13.-
   25-hydroxyvitamin D3-26,23-lactol + O2 → 25-hydroxyvitamin D3-26,23-lactone + H2O2  (cytosol)
   Genes: COQ6 or CYP2E1 or CYP4V2
   Evidence: PMID 11012668

27. MAR02137, EC 1.14.13.126
   calcidiol + H+ + NADPH + O2 → (24R)-24,25-dihydroxycalciol + H2O + NADP+  (cytosol)
   Genes: CYP24A1
   Evidence: PMID 12466393, 12485911

28. MAR02139, EC 1.14.13.126
   (24R)-24,25-dihydroxycalciol + H+ + NADH + O2 → calcitetrol + H2O + NAD+  (cytosol)
   Genes: CYP24A1

29. MAR02142, EC 1.14.13.-
   calcitetrol + H+ + NADPH + O2 → 24-oxo-1alpha,25-dihydroxyvitamin D3 + 2 H2O + NADP+  (cytosol)
   Genes: COQ6 or CYP2E1 or CYP4V2

30. MAR02144, EC 1.14.13.-
   24-oxo-1alpha,25-dihydroxyvitamin D3 + H+ + NADPH + O2 → 24-oxo-1alpha,23,25-trihydroxyvitamin D3 + H2O + NADP+  (cytosol)
   Genes: COQ6 or CYP2E1 or CYP4V2
   Evidence: PMID 11012668

31. MAR08014
   previtamin D3 ⇌ vitamin D3  (cytosol)

32. MAR08013
   previtamin D3 ⇌ tachysterol 3  (cytosol)

33. MAR03435, EC 2.3.1.16
   NADPH + O2 + 24,25,26,27-Tetranor-23-Oxo-Hydroxyvitamin D3 → calcitroic acid + H2O + NADP+  (cytosol)
   Evidence: PMID 11012668

34. MAR03436
   NADPH + O2 + 24,25,26,27-Tetranor-23-Oxo-Hydroxyvitamin D3 → calcitroic acid + H2O + NADP+  (mitochondria)
   Genes: CYP24A1
   Evidence: PMID 11012668